4-aminobutanoate degradation V in Brevundimonas naejangsanensis
Subsystem of Brevundimonas-naejangsanensis (paromita98/RECONSTRUCTION-OF-GENOME-SCALE-METABOLIC-MODEL), a genome-scale metabolic model of Brevundimonas naejangsanensis. It holds 7 reactions and 8 genes.

- H2O + NAD + L-Glutamate ⇌ H+ + NH3 + NADH + 2-Oxoglutarate in the cytosol. L-Glutamate:NAD+ oxidoreductase (deaminating) (EC 1.4.1.3), no gene assigned.
- 2 NADH + Crotonyl-CoA + 2 Oxidizedferredoxin → 2 NAD + Butyryl-CoA + 2 Reducedferredoxin in the cytosol. Butyryl-CoA dehydrogenase (Etf complex) (EC 1.3.1.109), encoded by NZ_CP032707_1_199520_200623 or NZ_CP032707_1_2055313_2054186 or NZ_CP032707_1_2957477_2956359 or NZ_CP032707_1_605490_606539.
- Acetate + Butyryl-CoA ⇌ Acetyl-CoA + Butyrate in the cytosol. Butanoyl-CoA:acetate CoA-transferase (EC 2.8.3.1, 2.8.3.8), encoded by (NZ_CP032707_1_1316651_1317331 or NZ_CP032707_1_1969005_1968322) and (NZ_CP032707_1_1317373_1317981 or NZ_CP032707_1_1968301_1967681).
- Acetate + Acetoacetyl-CoA ⇌ Acetyl-CoA + Acetoacetate in the cytosol. Acetoacetyl-CoA:acetate CoA-transferase (EC 2.8.3.1, 2.8.3.8), encoded by (NZ_CP032707_1_1316651_1317331 or NZ_CP032707_1_1969005_1968322) and (NZ_CP032707_1_1317373_1317981 or NZ_CP032707_1_1968301_1967681).
- H+ + Acetyl-CoA + 3-Hydroxy-5-oxohexanoate ⇌ Acetate + 3-Hydroxy-5-oxohexanoyl-CoA in the cytosol. 3-hydroxy-5-oxohexanoyl-CoA:acetate CoA-transferase (EC 2.8.3.1, 2.8.3.8), encoded by (NZ_CP032707_1_1316651_1317331 or NZ_CP032707_1_1969005_1968322) and (NZ_CP032707_1_1317373_1317981 or NZ_CP032707_1_1968301_1967681).
- Acetate + Acyl-CoA → H+ + Acetyl-CoA + Alkanate in the cytosol. Acyl-CoA:acetate CoA-transferase (EC 2.8.3.1, 2.8.3.8), encoded by (NZ_CP032707_1_1316651_1317331 or NZ_CP032707_1_1969005_1968322) and (NZ_CP032707_1_1317373_1317981 or NZ_CP032707_1_1968301_1967681).
- Acetyl-CoA + Hexanoate ⇌ Acetate + Hexanoyl-CoA in the cytosol. Acetyl-CoA:hexanoate-CoA transferase (EC 2.8.3.1, 2.8.3.8), encoded by (NZ_CP032707_1_1316651_1317331 or NZ_CP032707_1_1969005_1968322) and (NZ_CP032707_1_1317373_1317981 or NZ_CP032707_1_1968301_1967681).